One subsystem of LPL_RA7 (Devlin-Moyer/macaw), a genome-scale metabolic model of Lactiplantibacillus plantarum WCFS1: 3 reactions and 3 genes.

1. ADP-glucose pyrophosphorylase;glucose-1-phosphate adenylyltransferase, EC 2.7.7.27
   ATP + alpha-D-glucopyranose 1-phosphate + H+ → ADP-alpha-D-glucose + diphosphate  (system)
   Genes: lp_0021

2. alpha-phosphoglucomutase, EC 5.4.2.2
   alpha-D-glucopyranose 1-phosphate ⇌ D-glucose-6-phosphate  (system)
   Genes: lp_0764

3. phosphoglucose isomerase;glucose-6-phosphate isomerase;Glucose-6-phosphate isomerase;glucose 6-phosphate isomerase;phosphohexose isomerase, EC 5.3.1.9
   D-glucose-6-phosphate ⇌ beta-D-fructofuranose 6-phosphate  (system)
   Genes: lp_2502

Genes: lp_0021, lp_0764, lp_2502

Subsystem: starch biosynthesis